One subsystem of HOT1A3_3OrMore_gapfill_model_SEED_model (wosnat/HOT1A3-model), a genome-scale metabolic model of an organism or community that the file does not name: 19 reactions and 8 genes.
The model file names no subsystems; reactions are grouped by the subsystem or pathway that their identifiers have in BiGG, VMH, KEGG or MetaCyc, so a group may be only a fragment of its pathway.

1. (S)-3-Hydroxytetradecanoyl-CoA:NAD+ oxidoreductase, EC 1.1.1.211, 1.1.1.35
   NAD + (S)-3-Hydroxytetradecanoyl-CoA ⇌ NADH + H+ + 3-Oxotetradecanoyl-CoA  (cytosol_0)
   Genes: ACZ81_RS06160 or ACZ81_RS08650

2. Lauroyl-CoA:acetyl-CoA C-acyltransferase, EC 2.3.1.16
   Acetyl-CoA + Lauroyl-CoA ⇌ CoA + 3-Oxotetradecanoyl-CoA  (cytosol_0)
   Genes: ACZ81_RS02645 or ACZ81_RS06155

3. (S)-3-Hydroxyhexadecanoyl-CoA hydro-lyase, EC 4.2.1.17, 4.2.1.74
   (S)-3-Hydroxyhexadecanoyl-CoA ⇌ H2O + (2E)-Hexadecenoyl-CoA  (cytosol_0)
   Genes: ACZ81_RS06160

4. (S)-Hydroxyhexanoyl-CoA:NAD+ oxidoreductase, EC 1.1.1.211, 1.1.1.35
   NAD + (S)-Hydroxyhexanoyl-CoA ⇌ NADH + H+ + 3-Oxohexanoyl-CoA  (cytosol_0)
   Genes: ACZ81_RS08650 or ACZ81_RS06160

5. butanoyl CoA acetyl CoA C butanoyltransferase, EC 2.3.1.16, 2.3.1.9
   Acetyl-CoA + Butyryl-CoA ⇌ CoA + 3-Oxohexanoyl-CoA  (cytosol_0)
   Genes: ACZ81_RS02645 or ACZ81_RS06155 or ACZ81_RS08280 or ACZ81_RS08655

6. (S)-Hydroxyhexanoyl-CoA hydro-lyase, EC 4.2.1.-, 4.2.1.17, 4.2.1.74
   (S)-Hydroxyhexanoyl-CoA ⇌ H2O + (2E)-Hexenoyl-CoA  (cytosol_0)
   Genes: ACZ81_RS06160 or ACZ81_RS14040

7. (S)-3-Hydroxyhexadecanoyl-CoA:NAD+ oxidoreductase, EC 1.1.1.211, 1.1.1.35
   NAD + (S)-3-Hydroxyhexadecanoyl-CoA ⇌ NADH + H+ + 3-Oxopalmitoyl-CoA  (cytosol_0)
   Genes: ACZ81_RS06160 or ACZ81_RS08650

8. myristoyl-CoA:acetylCoA C-myristoyltransferase, EC 2.3.1.155, 2.3.1.16
   Acetyl-CoA + Myristoyl-CoA ⇌ CoA + 3-Oxopalmitoyl-CoA  (cytosol_0)
   Genes: ACZ81_RS02645 or ACZ81_RS06155

9. Hexanoyl-CoA:acetyl-CoA C-acyltransferase, EC 2.3.1.16
   Acetyl-CoA + Hexanoyl-CoA ⇌ CoA + 3-Oxooctanoyl-CoA  (cytosol_0)
   Genes: ACZ81_RS08280 or ACZ81_RS08655 or ACZ81_RS06155 or ACZ81_RS02645

10. (S)-Hydroxyoctanoyl-CoA:NAD+ oxidoreductase, EC 1.1.1.211, 1.1.1.35
   NAD + (S)-Hydroxyoctanoyl-CoA ⇌ NADH + H+ + 3-Oxooctanoyl-CoA  (cytosol_0)
   Genes: ACZ81_RS06160 or ACZ81_RS08650

11. (S)-Hydroxydecanoyl-CoA hydro-lyase, EC 4.2.1.17, 4.2.1.74
   (S)-Hydroxydecanoyl-CoA ⇌ H2O + (2E)-Decenoyl-CoA  (cytosol_0)
   Genes: ACZ81_RS14040 or ACZ81_RS06160

12. (S)-3-Hydroxydodecanoyl-CoA hydro-lyase, EC 4.2.1.17, 4.2.1.74
   (S)-3-Hydroxydodecanoyl-CoA ⇌ H2O + (2E)-Dodecenoyl-CoA  (cytosol_0)
   Genes: ACZ81_RS06160

13. (S)-Hydroxydecanoyl-CoA:NAD+ oxidoreductase, EC 1.1.1.211, 1.1.1.35
   NAD + (S)-Hydroxydecanoyl-CoA ⇌ NADH + H+ + 3-Oxodecanoyl-CoA  (cytosol_0)
   Genes: ACZ81_RS08650

14. Octanoyl-CoA:acetyl-CoA C-acyltransferase, EC 2.3.1.16
   Acetyl-CoA + Octanoyl-CoA ⇌ CoA + 3-Oxodecanoyl-CoA  (cytosol_0)
   Genes: ACZ81_RS02645 or ACZ81_RS06155 or ACZ81_RS08280 or ACZ81_RS08655

15. (S)-Hydroxyoctanoyl-CoA hydro-lyase, EC 4.2.1.17, 4.2.1.74
   (S)-Hydroxyoctanoyl-CoA ⇌ H2O + (2E)-Octenoyl-CoA  (cytosol_0)
   Genes: ACZ81_RS14040 or ACZ81_RS06160

16. Decanoyl-CoA:acetyl-CoA C-acyltransferase, EC 2.3.1.16
   Acetyl-CoA + Decanoyl-CoA ⇌ CoA + 3-Oxododecanoyl-CoA  (cytosol_0)
   Genes: ACZ81_RS08655 or ACZ81_RS08280 or ACZ81_RS06155 or ACZ81_RS02645

17. (S)-3-Hydroxydodecanoyl-CoA:NAD+ oxidoreductase, EC 1.1.1.211, 1.1.1.35
   NAD + (S)-3-Hydroxydodecanoyl-CoA ⇌ NADH + H+ + 3-Oxododecanoyl-CoA  (cytosol_0)
   Genes: ACZ81_RS06160 or ACZ81_RS08650

18. Palmitoyl-CoA hydrolase, EC 3.1.2.2, 3.1.2.22
   H2O + Palmitoyl-CoA → CoA + H+ + Palmitate  (cytosol_0)
   Genes: ACZ81_RS06835

19. (S)-3-Hydroxytetradecanoyl-CoA hydro-lyase, EC 4.2.1.17, 4.2.1.74
   (S)-3-Hydroxytetradecanoyl-CoA ⇌ H2O + (2E)-Tetradecenoyl-CoA  (cytosol_0)
   Genes: ACZ81_RS06160

Genes: ACZ81_RS06160, ACZ81_RS08650, ACZ81_RS02645, ACZ81_RS06155, ACZ81_RS08280, ACZ81_RS08655, ACZ81_RS14040, ACZ81_RS06835

Subsystem: Fatty acid elongation